Citric Acid Cycle in an organism or community that the file does not name
Subsystem of SRR9275516.asm1 (Gibbons-Lab/2021_microbiome_course_data), a genome-scale metabolic model of an organism or community that the file does not name. It holds 14 reactions and 14 genes.
The model file names no subsystems; reactions are grouped by the subsystem or pathway that their identifiers have in BiGG, VMH, KEGG or MetaCyc, so a group may be only a fragment of its pathway.

1. FRD, EC 1.3.5.1
   FADH2 + Fumarate → FAD + Succinate  (cytosol)
   Genes: k141_22_598 or (k141_22_597 and k141_22_598)
   Rhea 30343, 30344; KEGG R00408; MetaNetX MNXR99636

2. Succinyl-CoA synthetase (ADP-forming) (SUCOAS), EC 6.2.1.5
   ATP + CoA + Succinate ⇌ ADP + Phosphate + Succinyl-CoA  (cytosol)
   Genes: k141_22_831 and k141_22_832
   Rhea 17661, 17662; KEGG R00405; MetaNetX MNXR104635

3. Fumarate reductase (FRD2)
   Fumarate + Menaquinol 8 → Menaquinone 8 + Succinate  (cytosol)
   Genes: k141_22_598 or (k141_22_597 and k141_22_598)
   Rhea 29215, 29216; MetaNetX MNXR99637

4. Fumarate reductase (FRD3), EC 1.3.99.1
   2-Demethylmenaquinol 8 + Fumarate → 2-Demethylmenaquinone 8 + Succinate  (cytosol)
   Genes: k141_22_598 or (k141_22_597 and k141_22_598)
   MetaNetX MNXR99639

5. Succinate dehydrogenase (SUCD1), EC 1.3.5.1
   FADH2 + Fumarate → FAD + Succinate  (cytosol)
   Genes: k141_22_598 or k141_9_45 or (k141_22_597 and k141_22_598)
   Rhea 30343, 30344; KEGG R00408; MetaNetX MNXR99636

6. Fumarase (FUM), EC 4.2.1.2
   Fumarate + H2O ⇌ L-Malate  (cytosol)
   Rhea 12460, 12461; KEGG R01082; MetaNetX MNXR99705

7. Malate dehydrogenase (MDH), EC 1.1.1.299, 1.1.1.37
   L-Malate + NAD+ ⇌ H+ + NADH + Oxaloacetate  (cytosol)
   Genes: k141_17_186
   Rhea 21432, 21433; KEGG R00342; MetaNetX MNXR101439

8. Citrate synthase (CS), EC 2.3.3.1, 2.3.3.16, 2.3.3.3
   Acetyl-CoA + H2O + Oxaloacetate → Citrate + CoA + H+  (cytosol)
   Genes: k141_22_466
   Rhea 16845, 16846; KEGG R00351; MetaNetX MNXR96920

9. Aconitate hydratase (ACONT), EC 4.2.1.3
   Citrate ⇌ Isocitrate  (cytosol)
   Genes: k141_17_121 or k141_22_182 or (k141_22_181 and k141_22_182)
   Rhea 10336, 10337; KEGG R01324; MetaNetX MNXR95384

10. Aconitase (half-reaction B, Isocitrate hydro-lyase) (ACONTb), EC 4.2.1.3
   Cis-Aconitate + H2O ⇌ Isocitrate  (cytosol)
   Genes: k141_17_121 or k141_22_182
   Rhea 22144, 22145; KEGG R01900; MetaNetX MNXR95387

11. Isocitrate dehydrogenase (NADP) (ICDHyr), EC 1.1.1.42
   Isocitrate + NADP+ ⇌ 2-Oxoglutarate + CO2 + NADPH  (cytosol)
   Genes: k141_22_799 or k141_9_50
   Rhea 19629, 19630; KEGG R00267; MetaNetX MNXR100781

12. 2-Oxogluterate dehydrogenase (AKGDH), EC 1.2.1.52, 1.2.4.2, 1.8.1.4, 2.3.1.61
   2-Oxoglutarate + CoA + NAD+ → CO2 + NADH + Succinyl-CoA  (cytosol)
   Genes: k141_13_172
   Rhea 27786, 27787; KEGG R08549; MetaNetX MNXR95655

13. 2 oxoglutarate decarboxylase (OXGDC), EC 4.1.1.71
   2-Oxoglutarate + H+ → CO2 + Succinic semialdehyde  (cytosol)
   Genes: k141_18_4
   Rhea 10524, 10525; KEGG R00272; MetaNetX MNXR102243

14. Aconitase (half-reaction A, Citrate hydro-lyase) (ACONTa), EC 4.2.1.3
   Citrate ⇌ Cis-Aconitate + H2O  (cytosol)
   Genes: k141_17_121 or k141_22_182
   Rhea 10228, 10229; KEGG R01325; MetaNetX MNXR95386